A KEGG organism pathway
Organism: Leptotrichia sp. oral taxon 212 (Prokaryotes > Bacteria > Fusobacteriota > Leptotrichia)
Derived from the reference map by orthology, which does not show that the pathway is active here.
Only part of this genome's gene assignments is listed here.

## Genes
  AMK43_06690: 6-phosphofructokinase [K00850; EC 2.7.1.11]
  AMK43_05580: polynucleotide phosphorylase/polyadenylase [K00962; EC 2.7.7.8]
  eno (AMK43_01510): enolase [K01689; EC 4.2.1.11]
  dnaK (AMK43_08510): molecular chaperone DnaK [K04043]
  groEL (AMK43_04150): chaperonin GroEL [K04077; EC 5.6.1.7]
  AMK43_10835: ribonuclease R [K12573; EC 3.1.13.1]

This pathway is RNA degradation - Leptotrichia sp. oral taxon 212.
KEGG pathway leo03018
Class: Genetic Information Processing > Folding, sorting and degradation
